Cysteine and methionine metabolism in Sphingobium chlorophenolicum L-1
Subsystem of Path2Models BMID000000140736, a genome-scale metabolic model of Sphingobium chlorophenolicum L-1. It holds 42 reactions and 56 genes.
The model assigns no subsystems; reactions are grouped by the KEGG pathway of their KEGG reaction, so a group may be only a fragment of its pathway. Arrows are two-way because the pipeline did not curate directions.

reaction | equation | compartment | EC | gene rule | PMID
MNXR861_i: ATP:L-aspartate 4-phosphotransferase | ATP + L-aspartate(1-) <=> 4-phosphonato-L-aspartic acid(2-) + ADP | intracellular | 2.7.2.4 | Sphch_1613 or MetaCyc_GJJA_1645_MONOMER | -
MNXR832_i: L-Aspartate-4-semialdehyde:NADP+ oxidoreductase (phosphorylating) | H(+) + 4-phosphonato-L-aspartic acid(2-) + NADPH <=> L-aspartate 4-semialdehyde + NADP(+) + phosphate | intracellular | 1.2.1.11 | Sphch_0740 or MetaCyc_GJJA_753_MONOMER | -
MNXR3044_i: L-Homoserine:NAD+ oxidoreductase | H(+) + NADH(2-) + L-aspartate 4-semialdehyde <=> L-homoserine zwitterion + NAD(+) | intracellular | 1.1.1.3 | Sphch_2882 | -
MNXR3045_i: L-homoserine:NADP+ oxidoreductase | H(+) + L-aspartate 4-semialdehyde + NADPH <=> L-homoserine zwitterion + NADP(+) | intracellular | 1.1.1.3 | Sphch_2882 or MetaCyc_GJJA_2935_MONOMER | -
MNXR3046_i: Acetyl-CoA:L-homoserine O-acetyltransferase | CoA + O-acetyl-L-homoserine zwitterion <=> acetyl-CoA(4-) + L-homoserine zwitterion | intracellular | 2.3.1.31 | Sphch_2347 or MetaCyc_GJJA_2395_MONOMER | -
MNXR4808_i: acetyl-CoA:L-serine O-acetyltransferase | CoA + O-acetyl-L-serine zwitterion <=> acetyl-CoA(4-) + L-serine | intracellular | 2.3.1.30 | Sphch_0484 or Sphch_1111 or Sphch_1383 or MetaCyc_GJJA_487_MONOMER or MetaCyc_GJJA_1133_MONOMER or MetaCyc_GJJA_1411_MONOMER | -
MNXR4815_i: L-Serine hydro-lyase | 2-aminoacrylic acid + H2O <=> L-serine | intracellular | 4.3.1.17 | Sphch_0254 | -
MNXR3051_i: Succinyl-CoA:L-homoserine O-succinyltransferase | CoA + O-succinyl-L-homoserinate(1-) <=> L-homoserine zwitterion + succinyl-CoA(5-) | intracellular | 2.3.1.46 | Sphch_0292 | -
MNXR3469_i: S-methyl-5-thio-D-ribulose-1-phosphate hydro-lyase | H2O + 5-(methylsulfanyl)-2,3-dioxopentyl phosphate(2-) <=> S-methyl-5-thio-D-ribulose 1-phosphate(2-) | intracellular | 4.2.1.109 | Sphch_3955 or MetaCyc_GJJA_4022_MONOMER | -
MNXR3650_i: 5-Methylthio-5-deoxy-D-ribose-1-phosphate ketol-isomerase | S-methyl-5-thio-alpha-D-ribose 1-phosphate(2-) <=> S-methyl-5-thio-D-ribulose 1-phosphate(2-) | intracellular | 5.3.1.23 | Sphch_3951 or MetaCyc_GJJA_4018_MONOMER | -
MNXR55736_i: ATP:S5-methyl-5-thio-D-ribose 1-phosphotransferase | H(+) + S-methyl-5-thio-alpha-D-ribose 1-phosphate(2-) + ADP <=> ATP + 5-S-methyl-5-thio-alpha-D-ribofuranose | intracellular | 2.7.1.100 | Sphch_3952 or MetaCyc_GJJA_4019_MONOMER | -
MNXR55735_i: Methylthioadenosine methylthioribohydrolase | adenine + 5-S-methyl-5-thio-alpha-D-ribofuranose <=> 5'-S-methyl-5'-thioadenosine + H2O | intracellular | 3.2.2.16, 3.2.2.9 | Sphch_2679 or MetaCyc_GJJA_2731_MONOMER | -
MNXR3639_i: S-methyl-5'-thioadenosine:phosphate S-methyl-5-thio-alpha-D-ribosyl-transferase | adenine + S-methyl-5-thio-alpha-D-ribose 1-phosphate(2-) <=> 5'-S-methyl-5'-thioadenosine + phosphate | intracellular | 2.4.2.28 | MetaCyc_GJJA_2731_MONOMER | -
MNXR4895_i: S-adenosylmethioninamine:spermidine 3-aminopropyltransferase | H(+) + 5'-S-methyl-5'-thioadenosine + spermine(4+) <=> spermidine(3+) + S-adenosylmethioninaminium | intracellular | 2.5.1.16, 2.5.1.22 | - | -
MNXR1361_i: L-cystathionine L-homocysteine-lyase (deaminating; pyruvate-forming) | H2O + L-cystathionine dizwitterion <=> homocysteine zwitterion + NH4(+) + pyruvate | intracellular | 4.4.1.8 | Sphch_2468 or MetaCyc_GJJA_2517_MONOMER | -
MNXR32404_i: O4-succinyl-L-homoserine:hydrogen sulfide S-(3-amino-3-carboxypropyl)transferase | O-succinyl-L-homoserinate(1-) + hydrogen sulfide <=> homocysteine zwitterion + succinate(2-) | intracellular | 2.5.1.-, 2.5.1.48, 4.2.99.9 | Sphch_0372 | -
MNXR3495_i: 5-Methyltetrahydrofolate:L-homocysteine S-methyltransferase | L-methionine zwitterion + (6S)-5,6,7,8-tetrahydrofolate <=> homocysteine zwitterion + 5-methyltetrahydrofolate(2-) | intracellular | 2.1.1.13, 2.1.1.14 | Sphch_2811 or Sphch_2812 or MetaCyc_GJJA_2864_MONOMER or MetaCyc_GJJA_2865_MONOMER | -
MNXR578_i: S-Adenosyl-L-homocysteine hydrolase | S-adenosyl-L-homocysteine + H2O <=> homocysteine zwitterion + adenosine | intracellular | 3.3.1.1 | Sphch_0733 or MetaCyc_GJJA_746_MONOMER | -
MNXR2929_i: S-Adenosyl-L-methionine:L-homocysteine S-methyltransferase | H(+) + S-adenosyl-L-homocysteine + L-methionine zwitterion <=> homocysteine zwitterion + S-adenosyl-L-methionine | intracellular | 2.1.1.-, 2.1.1.10 | Sphch_2811 or Sphch_2812 | -
MNXR3487_i: ATP:L-methionine S-adenosyltransferase | H2O + ATP + L-methionine zwitterion <=> diphosphate(3-) + S-adenosyl-L-methionine + phosphate | intracellular | 2.5.1.6 | Sphch_0189 or MetaCyc_GJJA_189_MONOMER | -
MNXR59724_i: S-Adenosyl-L-methionine:DNA (cytosine-5-)-methyltransferase | H(+) + a DNA 5-methylcytosine + S-adenosyl-L-homocysteine <=> DNA-Cytosines + S-adenosyl-L-methionine | intracellular | 2.1.1.37 | Sphch_1987 or Sphch_2001 or Sphch_2414 or MetaCyc_GJJA_2041_MONOMER or MetaCyc_GJJA_2463_MONOMER or MetaCyc_GJJA_2025_MONOMER | -
MNXR949_i: Trimethylaminoacetate:L-homosysteine S-methyltransferase | homocysteine zwitterion + betaine <=> N,N-dimethylglycine zwitterion + L-methionine zwitterion | intracellular | 2.1.1.5 | Sphch_2811 or Sphch_2812 | -
MNXR3491_i: L-methionine methanethiol-lyase (deaminating;2-oxobutanoate-forming) | H2O + L-methionine zwitterion <=> NH4(+) + 2-oxobutanoate + methanethiol | intracellular | 4.4.1.11 | Sphch_2266 | -
MNXR1358_i: L-cystathionine cysteine-lyase (deaminating; 2-oxobutanoate-forming) | H2O + L-cystathionine dizwitterion <=> NH4(+) + 2-oxobutanoate + L-cysteine zwitterion | intracellular | 4.4.1.1 | MetaCyc_GJJA_373_MONOMER | -
MNXR30965_i: O3-acetyl-L-serine:hydrogen-sulfide 2-amino-2-carboxyethyltransferase | acetate + L-cysteine zwitterion <=> O-acetyl-L-serine zwitterion + hydrogen sulfide | intracellular | 2.5.1.47, 2.5.1.49, 2.5.1.65, 4.2.99.8 | Sphch_1435 or Sphch_3515 or MetaCyc_GJJA_3577_MONOMER or MetaCyc_GJJA_1463_MONOMER | -
MNXR1354_i: O3-Acetyl-L-serine acetate-lyase (adding hydrogen sulfide) | H(+) + S-sulfo-L-cysteine + acetate <=> trioxidosulfanidosulfate(1-) + O-acetyl-L-serine zwitterion | intracellular | 2.5.1.47, 2.5.1.48 | MetaCyc_GJJA_3577_MONOMER or MetaCyc_GJJA_1463_MONOMER | -
MNXR5885_i: 3-Mercaptopyruvate:cyanide sulfurtransferase | pyruvate + trioxidosulfanidosulfate(1-) <=> 3-mercaptopyruvate + HSO(3)(-) | intracellular | 2.8.1.2 | Sphch_2469 | -
MNXR1357_i: L-cysteine:2-oxoglutarate aminotransferase | 2-oxoglutarate + L-cysteine zwitterion <=> 3-mercaptopyruvate + glutamate(1-) | intracellular | 2.6.1.1 | Sphch_1556 | -
MNXR30967_i: L-Cysteine:2-oxoglutarate aminotransferase | 2-oxoglutarate + L-cysteine zwitterion <=> 3-mercaptopyruvate + L-glutamate | intracellular | 2.6.1.1, 2.6.1.3 | Sphch_1556 | -
MNXR31786_i: L-cysteate:2-oxoglutarate aminotransferase | 2-oxoglutarate + L-cysteate(1-) <=> 3-sulfonatopyruvate(2-) + L-glutamate | intracellular | 2.6.1.1 | Sphch_1556 or MetaCyc_GJJA_1105_MONOMER or MetaCyc_GJJA_1586_MONOMER | -
MNXR54915_i: 3-sulfino-L-alanine:2-oxoglutarate aminotransferase | 2-oxoglutarate + 3-sulfino-L-alanine <=> 3-sulfinyl-pyruvate + L-glutamate | intracellular | 2.6.1.-, 2.6.1.1 | Sphch_1556 | -
MNXR32753_i: L-Cysteine hydrogen-sulfide-lyase (deaminating; pyruvate-forming) | H2O + L-cysteine zwitterion <=> H(+) + NH4(+) + pyruvate + hydrogen sulfide | intracellular | 4.1.99.1, 4.4.1.1, 4.4.1.8 | Sphch_2468 or MetaCyc_GJJA_373_MONOMER | -
MNXR30666_i: O-acetyl-L-homoserine:hydrogen sulfide S-(3-amino-3-carboxypropyl)transferase | O-acetyl-L-homoserine zwitterion + hydrogen sulfide <=> homocysteine zwitterion + acetate | intracellular | 2.5.1.49, 4.2.99.10, 4.2.99.8 | - | -
MNXR7613_i: 5-Methyltetrahydropteroyltri-L-glutamate:L-homocysteine S-methyltransferase | homocysteine zwitterion + 5-methyltetrahydropteroyltri-L-glutamate(4-) <=> tetrahydropteroyltri-L-glutamate(4-) + L-methionine zwitterion | intracellular | 2.1.1.14 | Sphch_2811 or Sphch_2812 | -
MNXR4623_i: S-(5-deoxy-D-ribos-5-yl)-L-homocysteine homocysteine-lyase [(4S)-4,5-dihydroxypentan-2,3-dione-forming] | homocysteine zwitterion + (S)-4,5-dihydroxypentane-2,3-dione <=> S-(5-deoxy-D-ribos-5-yl)-L-homocysteine zwitterion | intracellular | 4.4.1.21 | - | -
MNXR579_i: S-Adenosyl-L-homocysteine homocysteinylribohydrolase | adenine + S-(5-deoxy-D-ribos-5-yl)-L-homocysteine zwitterion <=> S-adenosyl-L-homocysteine + H2O | intracellular | 3.2.2.9 | Sphch_2679 or MetaCyc_GJJA_2731_MONOMER | -
MNXR1351_i: L-Cystine L-Cysteine-lyase (deaminating) | H2O + L-cystine zwitterion <=> NH4(+) + pyruvate + 3-disulfanyl-L-alanine zwitterion | intracellular | 4.4.1.1, 4.4.1.8 | Sphch_2468 | -
MNXR4843_i: O-Succinyl-L-homoserine succinate-lyase (adding cysteine) | H(+) + succinate(2-) + L-cystathionine dizwitterion <=> L-cysteine zwitterion + O-succinyl-L-homoserinate(1-) | intracellular | 2.5.1.48, 4.2.99.9 | MetaCyc_GJJA_2517_MONOMER | -
MNXR1352_i: L-Cysteine:oxygen oxidoreductase | H(+) + 3-sulfino-L-alanine <=> dioxygen + L-cysteine zwitterion | intracellular | 1.13.11.20 | MetaCyc_GJJA_3607_MONOMER | -
MNXR57228_i: 1,2-dihydroxy-5-(methylthio)pent-1-en-3-one:oxygen oxidoreductase (formate-forming) | H(+) + 4-methylthio-2-oxobutanoate + formate <=> dioxygen + 1,2-dihydroxy-3-keto-5-methylthiopentene | intracellular | 1.13.11.54 | Sphch_3954 or MetaCyc_GJJA_4021_MONOMER | -
MNXR60401_i: 1,2-dihydroxy-5-(methylthio)pent-1-en-3-one:oxygen oxidoreductase (formate- and CO-forming) | H(+) + dioxygen + 1,2-dihydroxy-3-keto-5-methylthiopentene <=> H(+) + 3-(methylthio)propionate + carbon monoxide(1+) + formate | intracellular | 1.13.11.53 | Sphch_3954 | -
MNXR57244_i: 2-hydroxy-5-(methylthio)-3-oxopent-1-enyl phosphate phosphohydrolase | H2O + 5-(methylsulfanyl)-2,3-dioxopentyl phosphate(2-) <=> H(+) + 1,2-dihydroxy-3-keto-5-methylthiopentene + phosphate | intracellular | 3.1.3.77, 3.1.3.87 | Sphch_3953 or MetaCyc_GJJA_4020_MONOMER | -

Genes: Sphch_1613, MetaCyc_GJJA_1645_MONOMER, Sphch_0740, MetaCyc_GJJA_753_MONOMER, Sphch_2882, MetaCyc_GJJA_2935_MONOMER, Sphch_0372, Sphch_3954, MetaCyc_GJJA_4021_MONOMER, Sphch_3955, MetaCyc_GJJA_4022_MONOMER, Sphch_3951, MetaCyc_GJJA_4018_MONOMER, Sphch_3952, MetaCyc_GJJA_4019_MONOMER, Sphch_2679, MetaCyc_GJJA_2731_MONOMER, Sphch_2811, Sphch_2812, MetaCyc_GJJA_2864_MONOMER, MetaCyc_GJJA_2865_MONOMER, Sphch_2468, MetaCyc_GJJA_2517_MONOMER, Sphch_0189, MetaCyc_GJJA_189_MONOMER, Sphch_0733, MetaCyc_GJJA_746_MONOMER, Sphch_1987, Sphch_2001, Sphch_2414, MetaCyc_GJJA_2041_MONOMER, MetaCyc_GJJA_2463_MONOMER, MetaCyc_GJJA_2025_MONOMER, Sphch_2266, Sphch_3953, MetaCyc_GJJA_4020_MONOMER, Sphch_1435, Sphch_3515, MetaCyc_GJJA_3577_MONOMER, MetaCyc_GJJA_1463_MONOMER, Sphch_0484, Sphch_1111, Sphch_1383, MetaCyc_GJJA_487_MONOMER, MetaCyc_GJJA_1133_MONOMER, MetaCyc_GJJA_1411_MONOMER, Sphch_0254, Sphch_1556, MetaCyc_GJJA_1105_MONOMER, MetaCyc_GJJA_1586_MONOMER, MetaCyc_GJJA_373_MONOMER, Sphch_2469, Sphch_2347, MetaCyc_GJJA_2395_MONOMER, Sphch_0292, MetaCyc_GJJA_3607_MONOMER